One subsystem of Enterococcus_faecalis (ChildrenGutMicrobialGEMs), a genome-scale metabolic model of Enterococcus faecalis: 3 reactions.

- 2 H+ + Carbamate <=> CO2 + NH3 in the cytosol. carbamate hydro-lyase (EC 3.5.1.110), encoded by unknown gene.
- 6 H+ + 16 ADP + 16 Phosphate + 2 NH3 + 8 Oxidizedferredoxin + H2 => 16 ATP + 16 H2O + 8 Reducedferredoxin + N2 in the cytosol. reduced ferredoxin:dinitrogen oxidoreductase (ATP-hydrolysing) (EC 1.18.6.1), encoded by unknown gene.
- H2O + NAD + Nitrous oxide => 2 H+ + NADH + 2 NO in the cytosol. Nitrous-oxide:(acceptor) oxidoreductase (NO-forming) (EC 1.7.1.14), encoded by unknown gene.

Subsystem: Nitrogen metabolism